Glucosinolate biosynthesis in Buchnera aphidicola subsp. Schizaphis graminum (strain Sg)
Subsystem of Path2Models BMID000000141333, a genome-scale metabolic model of Buchnera aphidicola subsp. Schizaphis graminum (strain Sg). It holds 3 reactions and 3 genes.
The model assigns no subsystems; reactions are grouped by the KEGG pathway of their KEGG reaction, so a group may be only a fragment of its pathway. Arrows are two-way because the pipeline did not curate directions.

- 2-oxoglutarate + L-isoleucine zwitterion ⇌ (S)-3-methyl-2-oxovalerate + L-glutamate in the intracellular. L-Isoleucine:2-oxoglutarate aminotransferase (EC 2.6.1.42, 2.6.1.67), encoded by MetaCyc_MONOMER_6016. KEGG R02199.
- 4-methyl-2-oxopentanoate + L-glutamate ⇌ L-leucine zwitterion + 2-oxoglutarate in the intracellular. L-Leucine:2-oxoglutarate aminotransferase (EC 2.6.1.42, 2.6.1.6, 2.6.1.67), encoded by MetaCyc_MONOMER_6040. KEGG R01090.
- 3-methyl-2-oxobutanoate + L-glutamate ⇌ L-valine zwitterion + 2-oxoglutarate in the intracellular. L-Valine:2-oxoglutarate aminotransferase (EC 2.6.1.42, 2.6.1.6), encoded by MetaCyc_MONOMER_6028. KEGG R01214.